One subsystem of Gut microbiome atlas model msp_0003, a genome-scale metabolic model of Bacteroides cellulosilyticus (metagenomic species pangenome msp_0003): 7 reactions.
The model file names no subsystems; reactions are grouped by the subsystem or pathway that their identifiers have in BiGG, VMH, KEGG or MetaCyc, so a group may be only a fragment of its pathway.

reaction | equation | compartment | EC | gene rule | PMID
3'-Phospho-5'-adenylyl sulfate 3'(2')-phosphohydrolase | H2O + 3-phosphoadenylylsulfate → Phosphate + H+ + APS | cytosol | 3.1.3.7 | - | -
Sulfur:oxygen oxidoreductase | H2O + O2 + S → H+ + Sulfite | cytosol | 1.13.11.18 | - | -
hydrogen-sulfide:NADP+ oxidoreductase | 3 NADPH + 4 H+ + Sulfite → 3 H2O + 3 NADP + H2S | cytosol | 1.8.1.2, 1.8.2.2 | - | -
thiosulfate:cyanide sulfurtranserase | Sulfite + Thiocyanate → HCN + H2S2O3 | cytosol | 2.8.1.1 | - | -
thiosulfate:6-decylubiquinone oxidoreductase | 2 H+ + 2 H2S2O3 + Decylubiquinone ⇌ Tetrathionate + Decylubiquinol | cytosol | 1.8.5.2 | - | -
adenosine 3',5'-bisphosphate,sulfite:oxidized-thioredoxin oxidoreductase | 3-phosphoadenylylsulfate + trdrd → Adenosine 3-5-bisphosphate + Sulfite + trdox | cytosol | 1.8.4.8 | - | -
alkanesulfonate, reduced-FMN:oxygen oxidoreductase | O2 + FMNH2 + Alkanesulfonate → H2O + FMN + Sulfite + RCHO | cytosol | 1.14.14.5 | - | -

Subsystem: Sulfur metabolism